One subsystem of Lactobacillus plantarum WCFS1 (zimmmermann-kogadeeva-group/GEMsembler), a genome-scale metabolic model of Lactiplantibacillus plantarum WCFS1: 3 reactions and 4 genes.

reaction | equation | compartment | EC | gene rule | PMID
Beta-galactosidase, mucin-type O-glycans, extracellular | F1alpha + H2O => Core 6 + D-Galactose | extracellular | 3.2.1.23 | 220668.9.peg.2886 or (220668.9.peg.2899 and 220668.9.peg.2900) | -
Beta-galactosidase, mucin-type O-glycans, extracellular | T antigen (core 1) + H2O => Tn antigen + D-Galactose | extracellular | 3.2.1.23 | 220668.9.peg.2886 or (220668.9.peg.2899 and 220668.9.peg.2900) | -
Beta-galactosidase, mucin-type O-glycans, extracellular | Core 8 + H2O => Tn antigen + D-Galactose | extracellular | 3.2.1.23 | 220668.9.peg.2901 | -

Genes: 220668.9.peg.2886, 220668.9.peg.2899, 220668.9.peg.2900, 220668.9.peg.2901

Subsystem: O-Glycan degradation